Stickland Reaction in an organism or community that the file does not name
Subsystem of GCF_964246075.1 (pascalaldo/bigg_models_data), a genome-scale metabolic model of an organism or community that the file does not name. It holds 3 reactions and 3 genes.
The model file names no subsystems; reactions are grouped by the subsystem or pathway that their identifiers have in BiGG, VMH, KEGG or MetaCyc, so a group may be only a fragment of its pathway.

reaction | equation | compartment | EC | gene rule | PMID
ALATA_D: D-alanine transaminase | 2-Oxoglutarate + D-Alanine ⇌ D-Glutamate + Pyruvate | cytosol | 2.6.1.21 | CLOINNGCF_964246075_04445 or CLOINNGCF_964246075_04520 | -
OIVD2E | (S)-3-Methyl-2-oxopentanoate + CoA + 4 H+ + NAD+ → CO2 + 2-methylbutanoyl-CoA + NADH | cytosol | - | - | -
SR5 | Glycine betaine + Phosphate + Reduced thioredoxin + H+ → Acetyl phosphate + H2O + Trimethylamine + Oxidized thioredoxin | cytosol | - | CLOINNGCF_964246075_13870 | -